Glycolysis / Gluconeogenesis - Rhodococcus sp. PAMC28705
KEGG pathway rhpm00010
Organism: Rhodococcus sp. PAMC28705 (Prokaryotes > Bacteria > Actinomycetota > Rhodococcus)
Genes are placed on KEGG's reference pathway by orthology. The organism may not use every step.
Only part of this genome's gene assignments is listed here.
Class: Metabolism > Carbohydrate metabolism

Reactions:
- alpha-D-Glucose 6-phosphate <=> D-Fructose 6-phosphate (R13199, EC 5.3.1.9). Catalysed by glucose-6-phosphate isomerase: E5769_08650.
- D-Fructose 1,6-bisphosphate <=> Glycerone phosphate + D-Glyceraldehyde 3-phosphate (R01068, EC 4.1.2.13). Catalysed by fructose-bisphosphate aldolase, class II: fbaA (E5769_01080).
- D-Glyceraldehyde 3-phosphate <=> 3-Phospho-D-glyceroyl phosphate. D-Glyceraldehyde 3-phosphate + Orthophosphate + NAD+ <=> 3-Phospho-D-glyceroyl phosphate + NADH + H+ (R01061, EC 1.2.1.12). Catalysed by glyceraldehyde 3-phosphate dehydrogenase (phosphorylating): gap (E5769_13405).
- Phosphoenolpyruvate => Pyruvate. ATP + Pyruvate <=> ADP + Phosphoenolpyruvate (R00200, EC 2.7.1.40). Catalysed by pyruvate kinase: pyk (E5769_15360).
- D-Fructose 1,6-bisphosphate => D-Fructose 6-phosphate. D-Fructose 1,6-bisphosphate + H2O <=> D-Fructose 6-phosphate + Orthophosphate (R00762, EC 3.1.3.11). Catalysed by fructose-1,6-bisphosphatase II: glpX (E5769_20875).
- Pyruvate + Thiamin diphosphate => 2-(alpha-Hydroxyethyl)thiamine diphosphate. Pyruvate + Thiamin diphosphate <=> 2-(alpha-Hydroxyethyl)thiamine diphosphate + CO2 (R00014, EC 1.2.4.1). Catalysed by pyruvate dehydrogenase E1 component: aceE (E5769_16320).
- 2-(alpha-Hydroxyethyl)thiamine diphosphate + Enzyme N6-(lipoyl)lysine <=> [Dihydrolipoyllysine-residue acetyltransferase] S-acetyldihydrolipoyllysine + Thiamin diphosphate (R03270, EC 1.2.4.1). Catalysed by pyruvate dehydrogenase E1 component: aceE.
- Enzyme N6-(dihydrolipoyl)lysine <=> Enzyme N6-(lipoyl)lysine. Enzyme N6-(dihydrolipoyl)lysine + NAD+ <=> Enzyme N6-(lipoyl)lysine + NADH + H+ (R07618, EC 1.8.1.4). Catalysed by dihydrolipoyl dehydrogenase: lpdA (E5769_00560).
- alpha-D-Glucose 6-phosphate <=> beta-D-Glucose 6-phosphate (R02739, EC 5.3.1.9). Catalysed by glucose-6-phosphate isomerase: E5769_08650.
- alpha-D-Glucose 6-phosphate <=> beta-D-Fructose 6-phosphate (R02740, EC 5.3.1.9). Catalysed by glucose-6-phosphate isomerase: E5769_08650.
